AGORA2 Staphylococcus epidermidis NIH05003: Biotin metabolism
Organism: Staphylococcus epidermidis NIH05003
10 reactions and 12 genes.

reaction | equation | compartment | EC | gene rule | PMID
8-amino-7-oxononanoate synthase | L-alanine + H+ + Pimeloyl-CoA ⇌ 8-Amino-7-oxononanoate + CO2 + CoA | cytosol | 2.3.1.47 | - | -
adenosylmethionine-8-amino-7-oxononanoate transaminase | 8-Amino-7-oxononanoate + S-Adenosyl-L-methionine ⇌ S-Adenosyl-4-methylthio-2-oxobutanoate + 7,8-Diaminononanoate | cytosol | 2.6.1.62 | 1155133.3.1406.peg | -
dethiobiotin synthase | ATP + CO2 + 7,8-Diaminononanoate → ADP + Dethiobiotin + 3 H+ + phosphate | cytosol | 6.3.3.3 | 1155133.3.1405.peg | -
Biotin synthase | S-Adenosyl-L-methionine + Dethiobiotin + Sulfur → Biotin + 5-Deoxyadenosine + H+ + L-methionine | cytosol | 2.8.1.6 | 1155133.3.1454.peg | -
Biotin-amide amidohydrolase | Biotin amide + H2O ⇌ Biotin + Ammonium | cytosol | - | HMPREF1388_RS02730 or WP_002495514.1 or HMPREF1388_RS03580 or HMPREF1388_RS04105 | -
Biotin-[Acetyl Coenzyme A-Carboxylase] Ligase | ATP + Biotin + H+ → Biotinyl-5-AMP + Diphosphate | cytosol | 6.2.1.11, 6.3.4.10, 6.3.4.11, 6.3.4.15, 6.3.4.9 | HMPREF1388_RS06525 | -
biotin-[acetyl-CoA-carboxylase] ligase, irreversible | Biotinyl-5-AMP + Diphosphate → ATP + Biotin + H+ | cytosol | 6.2.1.11, 6.3.4.9, 6.3.4.10, 6.3.4.11, 6.3.4.15 | HMPREF1388_RS06525 | -
Holocarboxylase Synthestase (Biotin Protein Ligase) | Apocarboxylase (Lys residue) + Biotinyl-5-AMP → AMP + Holocarboxylase (biotin covalent bound to Lys residue of apoC) + H+ | cytosol | - | HMPREF1388_RS06525 | -
biotin-carboxyl-carrier-protein:carbon-dioxide ligase (ADP-forming) | Holocarboxylase (biotin covalent bound to Lys residue of apoC) + ATP + Bicarbonate → ADP + Carboxybiotin-carboxyl-carrier protein + H+ + phosphate | cytosol | - | (HMPREF1388_RS06910 and HMPREF1388_RS06915 and unknown gene and HMPREF1388_RS07210) or WP_001831674.1 | -
Biotinidase (Biotin) | Biocytin + H2O → Biotin + L-lysine | cytosol | 3.5.1.12 | HMPREF1388_RS04105 or WP_002495514.1 or HMPREF1388_RS03580 or HMPREF1388_RS02730 | -